Glycine, serine and threonine metabolism in Homo sapiens
Subsystem of blankName (saracardoso/Metabolic_Models), a genome-scale metabolic model of Homo sapiens. It holds 63 reactions and 50 genes.

1. MAR00457, EC 2.7.1.31
   ATP + glycerate → 3-phospho-D-glycerate + ADP + H+  (cytosol)
   Genes: GLYCTK
   Evidence: PMID 16753811, 216417, 2537226, 6252205 Closed in the default model.

2. MAR03839, EC 1.1.1.95
   3-phospho-D-glycerate + NAD+ ⇌ 3-phosphonooxypyruvate + H+ + NADH  (cytosol)
   Genes: PHGDH or UBAC2
   Evidence: PMID 14645240

3. MAR03841, EC 2.6.1.52
   3-phosphonooxypyruvate + glutamate ⇌ 3-phosphoserine + AKG  (cytosol)
   Genes: PSAT1
   Evidence: PMID 12633500, 6089514

4. MAR03843, EC 3.1.3.3
   3-phosphoserine + H2O → Pi + serine  (cytosol)
   Genes: VPS29 or PSPH
   Evidence: PMID 4307821 Closed in the default model.

5. MAR03845, EC 2.1.2.1
   serine + THF → 5,10-methylene-THF + glycine + H2O  (cytosol)
   Genes: SHMT1
   Evidence: PMID 10762066, 6821365, 8505317 Closed in the default model.

6. MAR03901, EC 2.1.1.20
   glycine + SAM → H+ + SAH + sarcosine  (cytosol)
   Genes: GNMT
   Evidence: PMID 9597750

7. MAR04700, EC 1.5.8.4
   formaldehyde + H+ + NADPH + sarcosine ⇌ dimethylglycine + H2O + NADP+  (cytosol)
   Genes: PDPR or DMGDH

8. MAR04582, EC 2.1.4.1
   arginine + glycine ⇌ guanidinoacetate + ornithine  (cytosol)
   Genes: GATM
   Evidence: PMID 15465786, 9148748

9. Formation of Hexanoyl-Glycine, EC 2.3.1.13
   glycine + hexanoyl-CoA → CoA + H+ + Hexanoyl-Glycine  (cytosol)
   Genes: GLYAT
   Evidence: PMID 500826, 8283379, 22133302, 8725270 Closed in the default model.

10. Formation of Suberyl-Glycine, EC 2.3.1.13
   glycine + Suberyl Coenzyme A → CoA + H+ + Suberyl-Glycine  (cytosol)
   Genes: GLYAT
   Evidence: PMID 2775902, 947635 Closed in the default model.

11. MAR03883, EC 4.3.1.17, 4.3.1.19
   serine → H+ + NH3 + pyruvate  (cytosol)
   Genes: SDS or SDSL or SRR
   Evidence: PMID 4433562 Closed in the default model.

12. MAR04198, EC 2.6.1.51
   pyruvate + serine → alanine + hydroxypyruvate  (cytosol)
   Genes: AGXT
   Evidence: PMID 10347152, 6469715

13. MAR04200, EC 4.3.1.17, 4.3.1.19
   serine → dehydroalanine + H2O  (cytosol)
   Genes: SDS or SDSL or SRR
   Evidence: PMID 4433562 Closed in the default model.

14. MAR03974, EC 4.3.1.17, 4.3.1.19
   dehydroalanine + H2O → H+ + NH3 + pyruvate  (cytosol)
   Genes: SDS or SDSL or SRR
   Evidence: PMID 15618015, 4156834 Closed in the default model.

15. MAR00460, EC 2.7.1.31
   ATP + glycerate → 3-phospho-D-glycerate + ADP + H+  (mitochondria)
   Genes: GLYCTK
   Evidence: PMID 16753811, 216417, 2537226, 6252205 Closed in the default model.

16. MAR03750, EC 2.3.1.13
   CoA + H+ + isobutyrylglycine → glycine + isobutyryl-CoA  (mitochondria)
   Genes: GLYAT or GLYATL2 or GLYATL1
   Evidence: PMID 3707752 Closed in the default model.

17. MAR03771, EC 2.3.1.13
   CoA + H+ + isovalerylglycine ⇌ glycine + isovaleryl-CoA  (mitochondria)
   Genes: GLYAT or GLYATL2 or GLYATL1
   Evidence: PMID 3707752

18. MAR03782, EC 2.3.1.13
   2-methylbutyryl-CoA + glycine → 2-methylbutyrylglycine + CoA + H+  (mitochondria)
   Genes: GLYAT or GLYATL2 or GLYATL1
   Evidence: PMID 3707752 Closed in the default model.

19. MAR03847, EC 2.3.1.29
   CoA + L-2-amino-3-oxobutanoic acid ⇌ acetyl-CoA + glycine  (mitochondria)
   Genes: GCAT

20. Acetylation of Glycine
   acetyl-CoA + glycine → CoA + H+ + Acetyl-Glycine  (mitochondria)
   Evidence: PMID 24816252

21. Acetylation of Threonine
   acetyl-CoA + threonine → CoA + H+ + Acetyl-Threonine  (mitochondria)
   Evidence: PMID 24816252 Closed in the default model.

22. Acetylation of Homoserine
   acetyl-CoA + homoserine → CoA + H+ + Acetylhomoserine  (mitochondria)
   Evidence: PMID 24816252 Closed in the default model.

23. MAR04742, EC 2.3.1.37
   glycine + H+ + succinyl-CoA → 5-aminolevulinate + CO2 + CoA  (mitochondria)
   Genes: ALAS1 or ALAS2 or CPNE7
   Evidence: PMID 7592562

24. MAR04792, EC 2.1.2.1
   5,10-methylene-THF + glycine + H2O ⇌ serine + THF  (mitochondria)
   Genes: SHMT2
   Evidence: PMID 10762066, 6821365, 8505317

25. MAR08434, EC 1.8.1.4, 2.1.2.10
   S-aminomethyldihydrolipoamide + THF → 5,10-methylene-THF + dihydrolipoamide + H+ + NH3  (mitochondria)
   Genes: DLD and GCSH and AMT and GLDC

26. MAR06409, EC 1.8.1.4, 2.1.2.10
   H+ + lipoamide + NADH ⇌ dihydrolipoamide + NAD+  (mitochondria)
   Genes: DLD and GCSH and AMT and GLDC
   Evidence: PMID 2643922

27. MAR08436, EC 1.8.1.4, 2.1.2.10
   S-aminomethyldihydrolipoylprotein + THF → 5,10-methylene-THF + dihydrolipoylprotein + H+ + NH3  (mitochondria)
   Genes: DLD and GCSH and AMT and GLDC

28. MAR08437, EC 1.8.1.4, 2.1.2.10
   H+ + lipoylprotein + NADH ⇌ dihydrolipoylprotein + NAD+  (mitochondria)
   Genes: DLD and GCSH and AMT and GLDC

29. MAR08433, EC 1.8.1.4, 2.1.2.10
   glycine + H+ + lipoamide → CO2 + S-aminomethyldihydrolipoamide  (mitochondria)
   Genes: DLD and GCSH and AMT and GLDC

30. MAR08435, EC 1.4.4.2
   glycine + H+ + lipoylprotein → CO2 + S-aminomethyldihydrolipoylprotein  (mitochondria)
   Genes: DLD and GCSH and AMT and GLDC

31. Formation of Propionyl-Glycine, EC 2.3.1.13
   glycine + propanoyl-CoA → CoA + H+ + Propionyl-Glycine  (mitochondria)
   Genes: GLYAT Closed in the default model.

32. Formation of Tiglylglycine, EC 2.3.1.13
   glycine + tiglyl-CoA → CoA + H+ + Tiglyl Glycine  (mitochondria)
   Genes: GLYAT Closed in the default model.

33. MAR03770, EC 1.3.8.5
   3-methylcrotonyl-CoA + FADH2 ⇌ FAD + isovaleryl-CoA  (mitochondria)
   Genes: ACADSB

34. MAR03752, EC 1.3.8.5
   FADH2 + methacrylyl-CoA ⇌ FAD + isobutyryl-CoA  (mitochondria)
   Genes: ACADSB

35. MAR03772, EC 2.3.1.13
   3-methylcrotonoylglycine + CoA + H+ → 3-methylcrotonyl-CoA + glycine  (mitochondria)
   Genes: GLYAT or GLYATL2 or GLYATL1
   Evidence: PMID 657530, 11406611 Closed in the default model.

36. MAR03784, EC 1.3.8.5
   2-methylbutyryl-CoA + FAD ⇌ FADH2 + tiglyl-CoA  (mitochondria)
   Genes: ACADSB

37. MAR03849, EC 1.5.3.1, 1.5.99.1
   H2O + O2 + sarcosine → formaldehyde + glycine + H2O2  (peroxisome)
   Genes: SARDH or PIPOX Closed in the default model.

38. MAR04789, EC 1.4.3.3
   glycine + H2O + O2 → glyoxalate + H+ + H2O2 + NH3  (peroxisome)
   Genes: DAO Closed in the default model.

39. MAR04791, EC 2.6.1.44
   alanine + glyoxalate → glycine + pyruvate  (peroxisome)
   Genes: AGXT Closed in the default model.

40. MAR04467, EC 2.6.1.51
   pyruvate + serine → alanine + hydroxypyruvate  (peroxisome)
   Genes: AGXT Closed in the default model.

41. MAR03852, EC 1.4.3.21
   aminoacetone + H2O + O2 → H+ + H2O2 + methylglyoxal + NH3  (cytosol)
   Genes: AOC3 Closed in the default model.

42. MAR03856, EC 1.1.1.79, 1.1.1.81
   H+ + methylglyoxal + NADH → D-lactaldehyde + NAD+  (cytosol)
   Genes: GRHPR

43. MAR03860
   H+ + L-2-amino-3-oxobutanoic acid → aminoacetone + CO2  (mitochondria)

44. MAR03939, EC 2.3.1.37
   2-amino-3-oxoadipate + CoA → glycine + succinyl-CoA  (mitochondria)
   Genes: ALAS1 or ALAS2 or CPNE7
   Evidence: PMID 7592562 Closed in the default model.

45. MAR04199, EC 3.5.1.14
   H2O + N-acetyl-L-alanine → acetate + alanine  (cytosol)
   Genes: ABHD14A-ACY1 or ACY1
   Evidence: PMID 9518469 Closed in the default model.

46. MAR04584, EC 2.7.3.2
   ATP + creatine → ADP + creatine-phosphate + H+  (cytosol)
   Genes: CKM or CKMT2 or CKB or CKMT1A or CKMT1B Closed in the default model.

47. MAR04696, EC 1.1.99.1
   choline + NAD+ → betaine_aldehyde + H+ + NADH  (cytosol)
   Genes: CHDH

48. MAR04697, EC 1.2.1.8
   betaine_aldehyde + H2O + NAD+ → betaine + 2 H+ + NADH  (cytosol)
   Genes: ALDH7A1
   Evidence: PMID 10505788, 7646513 Closed in the default model.

49. MAR04699, EC 2.1.1.5
   betaine + homocysteine → dimethylglycine + methionine  (cytosol)
   Genes: BHMT2 or BHMT Closed in the default model.

50. MAR04698, EC 1.2.1.8
   betaine_aldehyde + H2O + NADP+ → betaine + 2 H+ + NADPH  (cytosol)
   Genes: ALDH7A1
   Evidence: PMID 10505788, 7646513

51. MAR04788, EC 2.6.1.44
   alanine + glyoxalate → glycine + pyruvate  (mitochondria)
   Genes: AGXT2 or AGXT

52. MAR08439, EC 1.5.8.4
   dimethylglycine + FAD + H2O → FADH2 + formaldehyde + sarcosine  (mitochondria)
   Genes: DMGDH Closed in the default model.

53. MAR08441, EC 1.1.99.1
   choline + FAD → betaine_aldehyde + FADH2  (mitochondria)
   Genes: CHDH Closed in the default model.

54. MAR08440, EC 1.2.1.8
   betaine_aldehyde + H2O + NAD+ → betaine + 2 H+ + NADH  (mitochondria)
   Genes: ALDH7A1 Closed in the default model.

55. MAR09718, EC 2.7.1.39
   ATP + homoserine → ADP + H+ + O-phospho-L-homoserine  (cytosol)

56. MAR09486, EC 4.2.3.1
   H2O + O-phospho-L-homoserine → Pi + threonine  (cytosol)
   Genes: THNSL1

57. MAR04284
   threonine → acetaldehyde + glycine  (cytosol) Closed in the default model.

58. MAR04348, EC 4.3.1.19
   threonine → 2-oxobutyrate + H+ + NH3  (cytosol)
   Genes: SDS or SDSL Closed in the default model.

59. MAR08442, EC 1.2.7.2
   2-oxobutyrate + CoA + NAD+ → CO2 + NADH + propanoyl-CoA  (cytosol) Closed in the default model.

60. MAR05392, EC 6.3.2.17
   6 ATP + 6 glutamate + THF → 6 ADP + 6 H+ + 6 Pi + THF-hexaglutamate  (cytosol)
   Genes: FPGS
   Evidence: PMID 16859665, 2645826, 2695555, 7027025, 7142207

61. MAR05393, EC 3.4.19.9
   6 H2O + THF-hexaglutamate → 6 glutamate + THF  (cytosol)
   Genes: GGH
   Evidence: PMID 12909365, 16859665

62. MAR07702, EC 1.1.1.79, 1.1.1.81
   glyoxalate + H+ + NADPH ⇌ glycolate + NADP+  (cytosol)
   Genes: GRHPR

63. MAR07703, EC 1.1.3.15
   glycolate + O2 → glyoxalate + H2O2  (cytosol)
   Genes: HAO1 or HAO2 Closed in the default model.

Genes: GLYCTK, GLYAT, GLYATL2, GLYATL1, ACADSB, PHGDH, UBAC2, PSAT1, VPS29, PSPH, SHMT1, GCAT, SARDH, PIPOX, AOC3, GRHPR, SDS, SDSL, SRR, GNMT, ALAS1, ALAS2, CPNE7, AGXT, ABHD14A-ACY1, ACY1, GATM, CKM, CKMT2, CKB, CKMT1A, CKMT1B, CHDH, ALDH7A1, BHMT2, BHMT, PDPR, DMGDH, AGXT2, DAO, SHMT2, FPGS, GGH, DLD, GCSH, AMT, GLDC, HAO1, HAO2, THNSL1